One subsystem of AGORA2 Enterococcus faecium EnGen0308, a genome-scale metabolic model of Enterococcus faecium EnGen0308, version 2.01: 4 reactions and 6 genes.

reaction | equation | compartment | EC | gene rule | PMID
Ferroxidase | 4 Fe2+ + 4 H+ + O2 → 4 Fe3+ + 2 H2O | cytosol | 1.16.3.1 | UK5_RS12985 or UK5_RS14575 | -
GTP diphosphokinase | ATP + GTP → AMP + Guanosine 3-diphosphate 5-triphosphate + H+ | cytosol | 2.7.6.5 | UK5_RS05110 or (E6A31_RS11775 [WP_002289096.1] or UK5_RS05215) | -
Riboflavin Kinase | ATP + Riboflavin → ADP + FMN + H+ | cytosol | 2.7.1.26 | 1158642.3.1281_17_19.peg | -
FMN Adenylyltransferase | ATP + FMN + H+ → FAD + Diphosphate | cytosol | 2.7.7.2 | 1158642.3.1281_17_19.peg | -

Genes: UK5_RS12985, UK5_RS14575, 1158642.3.1281_17_19.peg, UK5_RS05110, E6A31_RS11775, UK5_RS05215

Subsystem: Vitamin B2 metabolism